One subsystem of Automatically generated from KEGG database (eljungqvist/eciGEL), a genome-scale metabolic model of an organism or community that the file does not name: 10 reactions and 6 genes.

1. 4-hydroxybenzaldehyde:NAD+ oxidoreductase, EC 1.2.1.28, 1.2.1.64
   H2O + NAD+ + 4-Hydroxybenzaldehyde → NADH + 2 H+ + 4-Hydroxybenzoate  (cytosol)
   Genes: IB49_05715
   Rhea 20308; KEGG R01293
   Note: Included by getKEGGModelForOrganism (using HMMs)

2. 4-hydroxybenzaldehyde:NADP+ oxidoreductase, EC 1.2.1.7, 1.2.1.96
   H2O + NADP+ + 4-Hydroxybenzaldehyde → NADPH + 2 H+ + 4-Hydroxybenzoate  (cytosol)
   Genes: IB49_01455
   Rhea 47939; KEGG R01294
   Note: Included by getKEGGModelForOrganism (using HMMs)

3. Benzaldehyde:NAD+ oxidoreductase, EC 1.2.1.28
   H2O + NAD+ + Benzaldehyde → NADH + 2 H+ + Benzoate  (cytosol)
   Genes: IB49_05715
   Rhea 11843; KEGG R01419
   Note: Included by getKEGGModelForOrganism (using HMMs)

4. 4-Methylmuconolactone lyase (decyclizing), EC 5.5.1.1
   4-Methylmuconolactone → H+ + 3-Methyl-cis,cis-hexadienedioate  (cytosol)
   Genes: IB49_09890
   KEGG R05300
   Note: Included by getKEGGModelForOrganism (using HMMs)

5. muconate cycloisomerase, EC 5.5.1.1
   H+ + 3-Methyl-cis,cis-hexadienedioate ⇌ 3-Methylmuconolactone  (cytosol)
   Genes: IB49_09890
   KEGG R09229
   Note: Included by getKEGGModelForOrganism (using HMMs)

6. (R)-benzylsuccinyl-CoA:electron transfer flavoprotein oxidoreductase, EC 1.3.8.3
   2 H+ + 2 Electron-transferring flavoprotein + Benzylsuccinyl-CoA ⇌ 2 Reduced electron-transferring flavoprotein + E-Phenylitaconyl-CoA  (cytosol)
   Genes: IB49_00235
   KEGG R05584
   Note: Included by getKEGGModelForOrganism (using HMMs)

7. rxn03878, EC 4.2.1.-
   H2O + E-Phenylitaconyl-CoA ⇌ (Hydroxymethylphenyl)succinyl-CoA  (cytosol)
   Genes: IB49_18375
   KEGG R05599
   Note: Included by getKEGGModelForOrganism (using HMMs)

8. (3S)-3-Hydroxyacyl-CoA:NAD+ oxidoreductase, EC 1.1.1.35
   NAD+ + (Hydroxymethylphenyl)succinyl-CoA ⇌ NADH + H+ + Benzoylsuccinyl-CoA  (cytosol)
   Genes: IB49_00240
   KEGG R05575
   Note: Included by getKEGGModelForOrganism (using HMMs)

9. 3-hydroxybenzaldehyde:NAD+ oxidoreductase, EC 1.2.1.28, 1.2.1.64
   H2O + NAD+ + 3-Hydroxybenzaldehyde → NADH + 2 H+ + 3-Hydroxybenzoate  (cytosol)
   Genes: IB49_05715
   KEGG R07667
   Note: Included by getKEGGModelForOrganism (using HMMs)

10. 4-hydroxy-3-methylbenzaldehyde:NADP+ oxidoreductase, EC 1.2.1.96
   H2O + NADP+ + 4-Hydroxy-3-methylbenzaldehyde → NADPH + H+ + 4-Hydroxy-3-methylbenzoate  (cytosol)
   Genes: IB49_01455
   KEGG R11195
   Note: Included by getKEGGModelForOrganism (using HMMs)

Genes: IB49_05715, IB49_01455, IB49_09890, IB49_00240, IB49_00235, IB49_18375

Subsystem: Toluene degradation